Amino sugar and nucleotide sugar metabolism - Lacticaseibacillus paracasei Zhang
KEGG pathway lcz00520
Organism: Lacticaseibacillus paracasei Zhang (Prokaryotes > Bacteria > Bacilli > Lacticaseibacillus)
Projected from a reference pathway through KEGG orthologs, so not all of it need apply to this organism.
Class: Metabolism > Glycan biosynthesis and metabolism

UDP-MurNAc biosynthesis, Fru-6P => UDP-MurNAc (module M00995, complete in this genome)
Step 1: D-Fructose 6-phosphate => D-Glucosamine 6-phosphate. L-Glutamine + D-Fructose 6-phosphate <=> L-Glutamate + D-Glucosamine 6-phosphate (R00768, EC 2.6.1.16). Catalysed by glutamine---fructose-6-phosphate transaminase (isomerizing): LCAZH_0973.
Step 2: D-Glucosamine 6-phosphate <=> alpha-D-Glucosamine 1-phosphate. alpha-D-Glucosamine 1-phosphate <=> D-Glucosamine 6-phosphate (R02060, EC 5.4.2.10). Catalysed by phosphoglucosamine mutase: LCAZH_0972.
Step 3: alpha-D-Glucosamine 1-phosphate => N-Acetyl-alpha-D-glucosamine 1-phosphate. Acetyl-CoA + alpha-D-Glucosamine 1-phosphate <=> CoA + N-Acetyl-alpha-D-glucosamine 1-phosphate (R05332, EC 2.3.1.157). Catalysed by bifunctional UDP-N-acetylglucosamine pyrophosphorylase / glucosamine-1-phosphate N-acetyltransferase: LCAZH_2550.
Step 4: N-Acetyl-alpha-D-glucosamine 1-phosphate => UDP-N-acetyl-alpha-D-glucosamine. UTP + N-Acetyl-alpha-D-glucosamine 1-phosphate <=> Diphosphate + UDP-N-acetyl-alpha-D-glucosamine (R00416, EC 2.7.7.23). Catalysed by bifunctional UDP-N-acetylglucosamine pyrophosphorylase / glucosamine-1-phosphate N-acetyltransferase: LCAZH_2550.
Step 5: UDP-N-acetyl-alpha-D-glucosamine => UDP-N-acetyl-3-(1-carboxyvinyl)-D-glucosamine. Phosphoenolpyruvate + UDP-N-acetyl-alpha-D-glucosamine <=> UDP-N-acetyl-3-(1-carboxyvinyl)-D-glucosamine + Orthophosphate (R00660, EC 2.5.1.7). Catalysed by UDP-N-acetylglucosamine 1-carboxyvinyltransferase: LCAZH_2535.
Step 6: UDP-N-acetyl-3-(1-carboxyvinyl)-D-glucosamine => UDP-N-acetylmuramate. UDP-N-acetylmuramate + NAD+ <=> UDP-N-acetyl-3-(1-carboxyvinyl)-D-glucosamine + NADH + H+ (R03191, EC 1.3.1.98). Catalysed by UDP-N-acetylmuramate dehydrogenase: LCAZH_0952. Alternatively: UDP-N-acetylmuramate + NADP+ <=> UDP-N-acetyl-3-(1-carboxyvinyl)-D-glucosamine + NADPH + H+ (R03192, EC 1.3.1.98). Catalysed by UDP-N-acetylmuramate dehydrogenase: LCAZH_0952.

UDP-Glc biosynthesis, Glc => UDP-Glc (module M00549, complete in this genome)
Step 1: alpha-D-Glucose => alpha-D-Glucose 6-phosphate. ATP + alpha-D-Glucose <=> ADP + alpha-D-Glucose 6-phosphate (R01786, EC 2.7.1.2). Catalysed by glucokinase: LCAZH_1649.
Step 2: alpha-D-Glucose 6-phosphate <=> D-Glucose 1-phosphate. D-Glucose 1-phosphate <=> alpha-D-Glucose 6-phosphate (R00959, EC 5.4.2.2). Catalysed by phosphoglucomutase: LCAZH_0892.
Step 3: D-Glucose 1-phosphate <=> UDP-glucose. UTP + D-Glucose 1-phosphate <=> Diphosphate + UDP-glucose (R00289, EC 2.7.7.9). Catalysed by UTP--glucose-1-phosphate uridylyltransferase: LCAZH_1073.

UDP-Gal biosynthesis, Gal => UDP-Gal (module M00554, complete in this genome)
Step 1: alpha-D-Galactose => alpha-D-Galactose 1-phosphate. ATP + alpha-D-Galactose <=> ADP + alpha-D-Galactose 1-phosphate (R01092, EC 2.7.1.6). Catalysed by galactokinase: LCAZH_0596.
Step 2: alpha-D-Galactose 1-phosphate <=> UDP-alpha-D-galactose. UDP-glucose + alpha-D-Galactose 1-phosphate <=> D-Glucose 1-phosphate + UDP-alpha-D-galactose (R00955, EC 2.7.7.12). Catalysed by UDPglucose--hexose-1-phosphate uridylyltransferase: LCAZH_0598.

Further reactions
* D-Fructose 6-phosphate <=> D-Mannose 6-phosphate. D-Mannose 6-phosphate <=> D-Fructose 6-phosphate (R00772, EC 5.3.1.8). Catalysed by mannose-6-phosphate isomerase: LCAZH_0312.
* UDP-glucose <=> UDP-alpha-D-galactose (R00291, EC 5.1.3.2). Catalysed by UDP-glucose 4-epimerase: LCAZH_0597, LCAZH_1956.
* D-Glucosamine 6-phosphate => D-Fructose 6-phosphate. D-Glucosamine 6-phosphate + H2O <=> D-Fructose 6-phosphate + Ammonia (R00765, EC 3.5.99.6). Catalysed by glucosamine-6-phosphate deaminase: LCAZH_2896.
* UDP-N-acetyl-alpha-D-glucosamine <=> UDP-N-acetyl-D-mannosamine (R00420, EC 5.1.3.14). Catalysed by UDP-N-acetylglucosamine 2-epimerase (non-hydrolysing): LCAZH_1951.
* N-Acetyl-D-glucosamine 6-phosphate => D-Glucosamine 6-phosphate. N-Acetyl-D-glucosamine 6-phosphate + H2O <=> D-Glucosamine 6-phosphate + Acetate (R02059, EC 3.5.1.25). Catalysed by N-acetylglucosamine-6-phosphate deacetylase: LCAZH_0317, LCAZH_1799.
* N-Acetyl-D-glucosamine => N-Acetyl-D-glucosamine 6-phosphate. Protein N(pi)-phospho-L-histidine + N-Acetyl-D-glucosamine <=> Protein histidine + N-Acetyl-D-glucosamine 6-phosphate (R05199, EC 2.7.1.193). Catalysed by sugar PTS system EIIA component: LCAZH_2693.
* Chitobiose => N-Acetyl-D-glucosamine. Chitobiose + H2O <=> 2 N-Acetyl-D-glucosamine (R00022, EC 3.2.1.52). Catalysed by hexosaminidase: LCAZH_0311.
* N-Acetylmuramic acid 6-phosphate <=> N-Acetyl-D-glucosamine 6-phosphate. (R)-Lactate + N-Acetyl-D-glucosamine 6-phosphate <=> N-Acetylmuramic acid 6-phosphate + H2O (R08555, EC 4.2.1.126). Catalysed by N-acetylmuramic acid 6-phosphate etherase: LCAZH_0124, LCAZH_2785.
* N-Acetylmuramate => N-Acetylmuramic acid 6-phosphate. N-Acetylmuramate + Protein N(pi)-phospho-L-histidine <=> N-Acetylmuramic acid 6-phosphate + Protein histidine (R08559, EC 2.7.1.192). Catalysed by sugar PTS system EIIA component: LCAZH_2693.
* alpha-D-Glucose 6-phosphate <=> beta-D-Fructose 6-phosphate (R02740, EC 5.3.1.9). Catalysed by glucose-6-phosphate isomerase: LCAZH_1110.
* alpha-D-Glucose 6-phosphate <=> D-Fructose 6-phosphate (R13199, EC 5.3.1.9). Catalysed by glucose-6-phosphate isomerase: LCAZH_1110.
* D-Glucose 1-phosphate <=> ADP-glucose. ATP + D-Glucose 1-phosphate <=> Diphosphate + ADP-glucose (R00948, EC 2.7.7.27). Catalysed by glucose-1-phosphate adenylyltransferase: LCAZH_1977, LCAZH_1978.
* D-Mannose => D-Mannose 6-phosphate. Protein N(pi)-phospho-L-histidine + D-Mannose <=> Protein histidine + D-Mannose 6-phosphate (R02630, EC 2.7.1.191). Catalysed by mannose PTS system EIIA component: LCAZH_0322, LCAZH_2765; mannose PTS system EIIAB component: LCAZH_2843, LCAZH_2787; mannose PTS system EIIC component: LCAZH_0320, LCAZH_0404, LCAZH_0436, LCAZH_2789, LCAZH_2842; mannose PTS system EIID component: LCAZH_0321, LCAZH_0437, LCAZH_2766, LCAZH_2788, LCAZH_2841.
* D-Glucose => alpha-D-Glucose 6-phosphate. Protein N(pi)-phospho-L-histidine + D-Glucose <=> Protein histidine + alpha-D-Glucose 6-phosphate (R02738, EC 2.7.1.199). Catalysed by sugar PTS system EIIA component: LCAZH_2693; maltose/glucose PTS system EIICB component: LCAZH_2683.

Modules complete in this genome
* UDP-Glc biosynthesis, Glc => UDP-Glc (M00549)
* UDP-Gal biosynthesis, Gal => UDP-Gal (M00554)
* UDP-GlcNAc biosynthesis, prokaryotes, Fru-6P => UDP-GlcNAc (M00909)
* UDP-MurNAc biosynthesis, Fru-6P => UDP-MurNAc (M00995)
